A KEGG organism pathway
Organism: Streptacidiphilus sp. PB12-B1b (Prokaryotes > Bacteria > Actinomycetota > Kitasatosporales)
Genes are placed on KEGG's reference pathway by orthology. The organism may not use every step.
Only part of this genome's gene assignments is listed here.

Reactions
- L-Serine + L-Homocysteine => L-Cystathionine. L-Serine + L-Homocysteine <=> L-Cystathionine + H2O (R01290, EC 4.2.1.22). Catalysed by cystathionine beta-synthase: GXW83_04255.
- Tetrahydrofolate <=> 5,10-Methylenetetrahydrofolate. [Protein]-S8-aminomethyldihydrolipoyllysine + Tetrahydrofolate <=> Dihydrolipoylprotein + 5,10-Methylenetetrahydrofolate + Ammonia (R04125, EC 2.1.2.10). Catalysed by glycine cleavage system T protein (aminomethyltransferase): gcvT (GXW83_28135).
- 5,10-Methenyltetrahydrofolate => Folinic acid. Folinic acid <=> 5,10-Methenyltetrahydrofolate + H2O (R02300, EC 2.1.2.10). Catalysed by glycine cleavage system T protein (aminomethyltransferase): gcvT.
- 10-Formyltetrahydrofolate => Tetrahydrofolate. 10-Formyltetrahydrofolate + H2O <=> Formate + Tetrahydrofolate (R00944, EC 3.5.1.10). Catalysed by formyltetrahydrofolate deformylase: purU (GXW83_03570).
- 10-Formyltetrahydrofolate <=> Tetrahydrofolate. 10-Formyltetrahydrofolate + 1-(5'-Phosphoribosyl)-5-amino-4-imidazolecarboxamide <=> Tetrahydrofolate + 1-(5'-Phosphoribosyl)-5-formamido-4-imidazolecarboxamide (R04560, EC 2.1.2.3). Catalysed by phosphoribosylaminoimidazolecarboxamide formyltransferase / IMP cyclohydrolase: purH (GXW83_29635).

Other genes on the map
- lpdA (GXW83_08880): dihydrolipoyl dehydrogenase [K00382; EC 1.8.1.4]

The pathway described above: One carbon pool by folate - Streptacidiphilus sp. PB12-B1b
KEGG pathway stpz00670
Class: Metabolism > Metabolism of cofactors and vitamins
